Starch and sucrose metabolism - Staphylococcus aureus subsp. aureus MRSA252 (MRSA)
KEGG pathway sar00500
Organism: Staphylococcus aureus subsp. aureus MRSA252 (MRSA) (Prokaryotes > Bacteria > Bacilli > Staphylococcus)
Genes are placed on KEGG's reference pathway by orthology. The organism may not use every step.
Class: Metabolism > Carbohydrate metabolism

Reactions:
- D-Glucose 1-phosphate => UDP-glucose. UTP + D-Glucose 1-phosphate <=> Diphosphate + UDP-glucose (R00289, EC 2.7.7.9). Catalysed by UTP--glucose-1-phosphate uridylyltransferase: gtaB (SAR2579).
- D-Glucose 1-phosphate <=> D-Glucose 6-phosphate (R08639, EC 5.4.2.2). Catalysed by phosphoglucomutase: SAR2576.
- D-Glucose => D-Glucose 6-phosphate. ATP + D-Glucose <=> ADP + D-Glucose 6-phosphate (R00299, EC 2.7.1.2). Catalysed by glucokinase: glkA (SAR1624).
- D-Glucose 6-phosphate <=> D-Fructose 6-phosphate (R00771, EC 5.3.1.9). Catalysed by glucose-6-phosphate isomerase: SAR0924.
- alpha,alpha'-Trehalose 6-phosphate => D-Glucose + D-Glucose 6-phosphate. H2O + alpha,alpha'-Trehalose 6-phosphate <=> D-Glucose + D-Glucose 6-phosphate (R00837, EC 3.2.1.93). Catalysed by trehalose-6-phosphate hydrolase: SAR0474.
- alpha,alpha-Trehalose => alpha,alpha'-Trehalose 6-phosphate. alpha,alpha-Trehalose + Protein N(pi)-phospho-L-histidine <=> alpha,alpha'-Trehalose 6-phosphate + Protein histidine (R02780, EC 2.7.1.201). Catalysed by sugar PTS system EIIA component: SAR1435; trehalose PTS system EIIBC or EIIBCA component: SAR0473.
- 6-Phospho-beta-D-glucosyl-(1,4)-D-glucose => D-Glucose 6-phosphate + D-Glucose. 6-Phospho-beta-D-glucosyl-(1,4)-D-glucose + H2O <=> D-Glucose + D-Glucose 6-phosphate (R00839, EC 3.2.1.86). Catalysed by 6-phospho-beta-glucosidase: bglA (SAR0264).
- Maltose => D-Glucose. Maltose + H2O <=> 2 D-Glucose (R00028, EC 3.2.1.20). Catalysed by alpha-glucosidase: malA (SAR1584).
- Maltose => Maltose 6'-phosphate. Protein N(pi)-phospho-L-histidine + Maltose <=> Protein histidine + Maltose 6'-phosphate (R04111, EC 2.7.1.208). Catalysed by alpha-glucoside PTS system EIICB component: SAR2408; sugar PTS system EIIA component: SAR1435; maltose/glucose PTS system EIICB component: SAR0235.
- Sucrose => D-Glucose + D-Fructose. Sucrose + H2O <=> D-Fructose + D-Glucose (R00801, EC 3.2.1.20, 3.2.1.26). Catalysed by alpha-glucosidase: malA; beta-fructofuranosidase: scrB (SAR2128).
- D-Fructose => D-Fructose 6-phosphate. ATP + D-Fructose <=> ADP + D-Fructose 6-phosphate (R00760, EC 2.7.1.4). Catalysed by fructokinase: SAR2127.
- Sucrose => Sucrose 6-phosphate. Sucrose + Protein N(pi)-phospho-L-histidine <=> Sucrose 6-phosphate + Protein histidine (R00811, EC 2.7.1.211). Catalysed by sucrose PTS system EIIBCA or EIIBC component: SAR0193, scrA (SAR2466).
- Sucrose 6-phosphate => D-Fructose + D-Glucose 6-phosphate. Sucrose 6-phosphate + H2O <=> D-Fructose + D-Glucose 6-phosphate (R03921, EC 3.2.1.26). Catalysed by beta-fructofuranosidase: scrB.

Compounds on the reference map, across all species:
UDP-glucose; D-Glucose; D-Fructose 6-phosphate; Sucrose; D-Glucose 6-phosphate; D-Fructose; D-Glucose 1-phosphate; Cellobiose; Maltose; Isomaltose; Starch; Dextran; GDP-glucose; ADP-glucose; CDP-glucose; beta-D-Glucose 1-phosphate; alpha,alpha'-Trehalose 6-phosphate; Amylose; Dextrin; Cellulose; beta-D-Glucoside; 1,3-beta-D-Glucan; Cyclomaltodextrin; alpha,alpha-Trehalose; alpha-D-Glucose 1,6-bisphosphate; Levanbiose; Cellodextrin; Maltodextrin; Sucrose 6'-phosphate; Maltose 6'-phosphate; (2,1-beta-D-Fructosyl)n; 6-Phospho-beta-D-glucosyl-(1,4)-D-glucose; 3-Ketosucrose; Levan; 1-alpha-D-[(1->4)-alpha-D-Glucosyl](n-1)-alpha-D-glucopyranoside; Sucrose 6-phosphate; alpha-Maltose 1-phosphate

Related pathways:
- Glycolysis / Gluconeogenesis; Mycolic acid biosynthesis; Amino sugar and nucleotide sugar metabolism
